2-Oxocarboxylic acid metabolism - Geovibrio thiophilus
KEGG pathway gtl01210
Organism: Geovibrio thiophilus (Prokaryotes > Bacteria > Deferribacterota > Geovibrio)
The steps and any description are KEGG's general ones. This genome's genes are matched to them by orthology.
Class: Pathway map

2-Oxocarboxylic acids, also called 2-oxo acids and alpha-keto acids, are the most elementary set of metabolites that includes pyruvate (2-oxopropanoate), 2-oxobutanoate, oxaloacetate (2-oxosuccinate) and 2-oxoglutarate. This diagram illustrates the architecture of chain extension and modification reaction modules for 2-oxocarboxylic acids. The chain extension module RM001 is a tricarboxylic pathway where acetyl-CoA derived carbon is used to extend the chain length by one. The chain modification modules RM002 (including RM032) and RM033, together with a reductive amination step (RC00006 or RC00036), generate basic and branched-chain amino acids, respectively. The modification module RM030 is used in the biosynthesis of glucosinolates, a class of plant secondary metabolites, for conversion to oxime followed by addition of thio-glucose moiety. Furthermore, the chain extension from 2-oxoadipate to 2-oxosuberate is followed by coenzyme B biosynthesis in methonogenic archaea.

[Valine/isoleucine biosynthesis, pyruvate => valine / 2-oxobutanoate => isoleucine (module M00019, complete in this genome)]
1. Pyruvate => (S)-2-Acetolactate. (S)-2-Acetolactate + CO2 <=> 2 Pyruvate (R00226, EC 2.2.1.6). Catalysed by acetolactate synthase I/II/III large subunit: ilvB (EP073_02730); acetolactate synthase I/III small subunit: ilvN (EP073_02735).
2. (S)-2-Acetolactate <=> 3-Hydroxy-3-methyl-2-oxobutanoic acid (R05071, EC 1.1.1.86). Catalysed by ketol-acid reductoisomerase: ilvC (EP073_02740).
3. 3-Hydroxy-3-methyl-2-oxobutanoic acid => (R)-2,3-Dihydroxy-3-methylbutanoate. (R)-2,3-Dihydroxy-3-methylbutanoate + NADP+ <=> 3-Hydroxy-3-methyl-2-oxobutanoic acid + NADPH + H+ (R04440, EC 1.1.1.86). Catalysed by ketol-acid reductoisomerase: ilvC.
- Alternative to steps 2-3: (S)-2-Acetolactate => (R)-2,3-Dihydroxy-3-methylbutanoate. (R)-2,3-Dihydroxy-3-methylbutanoate + NADP+ <=> (S)-2-Acetolactate + NADPH + H+ (R04439, EC 1.1.1.86). Catalysed by ketol-acid reductoisomerase: ilvC.
4. (R)-2,3-Dihydroxy-3-methylbutanoate => 3-Methyl-2-oxobutanoic acid. (R)-2,3-Dihydroxy-3-methylbutanoate <=> 3-Methyl-2-oxobutanoic acid + H2O (R04441, EC 4.2.1.9). Catalysed by dihydroxy-acid dehydratase: ilvD (EP073_02725).
5. 3-Methyl-2-oxobutanoic acid <=> L-Valine. L-Valine + 2-Oxoglutarate <=> 3-Methyl-2-oxobutanoic acid + L-Glutamate (R01214, EC 2.6.1.42). Catalysed by branched-chain amino acid aminotransferase: EP073_02025.
6. New starting compound: 2-Oxobutanoate => (S)-2-Aceto-2-hydroxybutanoate. Pyruvate + 2-Oxobutanoate <=> (S)-2-Aceto-2-hydroxybutanoate + CO2 (R08648, EC 2.2.1.6). Catalysed by acetolactate synthase I/II/III large subunit: ilvB; acetolactate synthase I/III small subunit: ilvN.
7. (S)-2-Aceto-2-hydroxybutanoate <=> (R)-3-Hydroxy-3-methyl-2-oxopentanoate (R05069, EC 1.1.1.86). Catalysed by ketol-acid reductoisomerase: ilvC.
8. (R)-3-Hydroxy-3-methyl-2-oxopentanoate => (R)-2,3-Dihydroxy-3-methylpentanoate. (R)-2,3-Dihydroxy-3-methylpentanoate + NADP+ <=> (R)-3-Hydroxy-3-methyl-2-oxopentanoate + NADPH + H+ (R05068, EC 1.1.1.86). Catalysed by ketol-acid reductoisomerase: ilvC.
9. (R)-2,3-Dihydroxy-3-methylpentanoate => (S)-3-Methyl-2-oxopentanoic acid. (R)-2,3-Dihydroxy-3-methylpentanoate <=> (S)-3-Methyl-2-oxopentanoic acid + H2O (R05070, EC 4.2.1.9). Catalysed by dihydroxy-acid dehydratase: ilvD.
10. (S)-3-Methyl-2-oxopentanoic acid <=> L-Isoleucine. L-Isoleucine + 2-Oxoglutarate <=> (S)-3-Methyl-2-oxopentanoic acid + L-Glutamate (R02199, EC 2.6.1.42). Catalysed by branched-chain amino acid aminotransferase: EP073_02025.

[Citrate cycle, first carbon oxidation, oxaloacetate => 2-oxoglutarate (module M00010, complete in this genome)]
1. Oxaloacetate + Acetyl-CoA => Citrate. Citrate + CoA <=> Acetyl-CoA + H2O + Oxaloacetate (R00351, EC 2.3.3.1). Catalysed by citrate synthase: EP073_11180.
2. Citrate => Isocitrate. Citrate <=> cis-Aconitate + H2O (R01325, EC 4.2.1.3). Catalysed by aconitate hydratase: acnA (EP073_07180); aconitate hydratase 2 / 2-methylisocitrate dehydratase: acnB (EP073_12335). Then: Isocitrate <=> cis-Aconitate + H2O (R01900, EC 4.2.1.3). Catalysed by aconitate hydratase: acnA; aconitate hydratase 2 / 2-methylisocitrate dehydratase: acnB. Alternatively: Citrate <=> Isocitrate (R01324, EC 4.2.1.3). Catalysed by aconitate hydratase: acnA; aconitate hydratase 2 / 2-methylisocitrate dehydratase: acnB.
3. Isocitrate => 2-Oxoglutarate. Isocitrate + NADP+ <=> Oxalosuccinate + NADPH + H+ (R01899, EC 1.1.1.42). Catalysed by isocitrate dehydrogenase: EP073_04080. Then: Oxalosuccinate <=> 2-Oxoglutarate + CO2 (R00268, EC 1.1.1.42). Catalysed by isocitrate dehydrogenase: EP073_04080. Alternatively: Isocitrate + NADP+ <=> 2-Oxoglutarate + CO2 + NADPH + H+ (R00267, EC 1.1.1.42). Catalysed by isocitrate dehydrogenase: EP073_04080.

[Ornithine biosynthesis, glutamate => ornithine (module M00028, complete in this genome)]
1. L-Glutamate => N-Acetyl-L-glutamate. Acetyl-CoA + L-Glutamate <=> CoA + N-Acetyl-L-glutamate (R00259, EC 2.3.1.1). Catalysed by amino-acid N-acetyltransferase: EP073_07780; glutamate N-acetyltransferase / amino-acid N-acetyltransferase: argJ (EP073_12640).
2. N-Acetyl-L-glutamate => N-Acetyl-L-glutamate 5-phosphate. ATP + N-Acetyl-L-glutamate <=> ADP + N-Acetyl-L-glutamate 5-phosphate (R02649, EC 2.7.2.8). Catalysed by acetylglutamate kinase: argB (EP073_01250).
3. N-Acetyl-L-glutamate 5-phosphate => N-Acetyl-L-glutamate 5-semialdehyde. N-Acetyl-L-glutamate 5-semialdehyde + Orthophosphate + NADP+ <=> N-Acetyl-L-glutamate 5-phosphate + NADPH + H+ (R03443, EC 1.2.1.38). Catalysed by N-acetyl-gamma-glutamyl-phosphate reductase: EP073_12635.
4. N-Acetyl-L-glutamate 5-semialdehyde => N-Acetylornithine. N-Acetylornithine + 2-Oxoglutarate <=> N-Acetyl-L-glutamate 5-semialdehyde + L-Glutamate (R02283, EC 2.6.1.11). Catalysed by acetylornithine/N-succinyldiaminopimelate aminotransferase: EP073_05265.
5. N-Acetylornithine => L-Ornithine. N-Acetylornithine + L-Glutamate <=> L-Ornithine + N-Acetyl-L-glutamate (R02282, EC 2.3.1.35). Catalysed by glutamate N-acetyltransferase / amino-acid N-acetyltransferase: argJ.

[Leucine biosynthesis, 2-oxoisovalerate => 2-oxoisocaproate (module M00432, complete in this genome)]
1. 3-Methyl-2-oxobutanoic acid + Acetyl-CoA => alpha-Isopropylmalate. alpha-Isopropylmalate + CoA <=> Acetyl-CoA + 3-Methyl-2-oxobutanoic acid + H2O (R01213, EC 2.3.3.13). Catalysed by 2-isopropylmalate synthase: EP073_02755, EP073_08220.
2. alpha-Isopropylmalate => (2R,3S)-3-Isopropylmalate. alpha-Isopropylmalate <=> 2-Isopropylmaleate + H2O (R03968, EC 4.2.1.33). Catalysed by 3-isopropylmalate/(R)-2-methylmalate dehydratase large subunit: leuC (EP073_00230); 3-isopropylmalate/(R)-2-methylmalate dehydratase small subunit: leuD (EP073_00225). Then: (2R,3S)-3-Isopropylmalate <=> 2-Isopropylmaleate + H2O (R04001, EC 4.2.1.33). Catalysed by 3-isopropylmalate/(R)-2-methylmalate dehydratase large subunit: leuC; 3-isopropylmalate/(R)-2-methylmalate dehydratase small subunit: leuD.
3. (2R,3S)-3-Isopropylmalate => 4-Methyl-2-oxopentanoate. (2R,3S)-3-Isopropylmalate + NAD+ <=> (2S)-2-Isopropyl-3-oxosuccinate + NADH + H+ (R04426, EC 1.1.1.85). Catalysed by 3-isopropylmalate dehydrogenase: leuB (EP073_07450). Then: 4-Methyl-2-oxopentanoate + CO2 <=> (2S)-2-Isopropyl-3-oxosuccinate (R01652). Non-enzymatic.

[Pyruvate oxidation, pyruvate => acetyl-CoA (module M00307, complete in this genome)]
1. Pyruvate + Thiamin diphosphate => 2-(alpha-Hydroxyethyl)thiamine diphosphate. Pyruvate + Thiamin diphosphate <=> 2-(alpha-Hydroxyethyl)thiamine diphosphate + CO2 (R00014, EC 2.2.1.6). Catalysed by acetolactate synthase I/II/III large subunit: ilvB; acetolactate synthase I/III small subunit: ilvN.
2. 2-(alpha-Hydroxyethyl)thiamine diphosphate + Enzyme N6-(lipoyl)lysine => [Dihydrolipoyllysine-residue acetyltransferase] S-acetyldihydrolipoyllysine + Thiamin diphosphate. Reaction R03270. No gene is listed for this step.
3. [Dihydrolipoyllysine-residue acetyltransferase] S-acetyldihydrolipoyllysine => Acetyl-CoA + Enzyme N6-(dihydrolipoyl)lysine. Reaction R02569. No gene is listed for this step.
- Alternative to steps 1-3: Pyruvate => Acetyl-CoA. Pyruvate + CoA + NAD+ <=> Acetyl-CoA + CO2 + NADH + H+ (R00209, EC 1.2.1.104). Catalysed by dihydrolipoyl dehydrogenase: EP073_07555. Alternatively: 2 Reduced ferredoxin + Acetyl-CoA + CO2 + 2 H+ <=> 2 Oxidized ferredoxin + Pyruvate + CoA (R01196, EC 1.2.7.1, 1.2.7.11). Catalysed by 2-oxoglutarate/2-oxoacid ferredoxin oxidoreductase subunit alpha: vorB (EP073_01955), EP073_09855, EP073_12310; 2-oxoglutarate/2-oxoacid ferredoxin oxidoreductase subunit beta: EP073_01960, EP073_09850, EP073_12305; pyruvate-ferredoxin/flavodoxin oxidoreductase: nifJ (EP073_08165). Alternatively: Pyruvate + CoA + Oxidized flavodoxin <=> Acetyl-CoA + CO2 + Reduced flavodoxin (R10866, EC 1.2.8.1). Catalysed by pyruvate-ferredoxin/flavodoxin oxidoreductase: nifJ.
4. Enzyme N6-(dihydrolipoyl)lysine => Enzyme N6-(lipoyl)lysine. Enzyme N6-(dihydrolipoyl)lysine + NAD+ <=> Enzyme N6-(lipoyl)lysine + NADH + H+ (R07618, EC 1.8.1.4). Catalysed by dihydrolipoyl dehydrogenase: EP073_07555.

[Isoleucine biosynthesis, pyruvate => 2-oxobutanoate (module M00535, partly present)]
1. Pyruvate => (R)-2-Methylmalate. Reaction R07399. No gene is listed for this step.
2. (R)-2-Methylmalate => 2-Methylmaleate. (R)-2-Methylmalate <=> 2-Methylmaleate + H2O (R03896, EC 4.2.1.35). Catalysed by 3-isopropylmalate/(R)-2-methylmalate dehydratase large subunit: leuC; 3-isopropylmalate/(R)-2-methylmalate dehydratase small subunit: leuD.
3. 2-Methylmaleate => D-erythro-3-Methylmalate. 2-Methylmaleate + H2O <=> D-erythro-3-Methylmalate (R03898, EC 4.2.1.35). Catalysed by 3-isopropylmalate/(R)-2-methylmalate dehydratase large subunit: leuC; 3-isopropylmalate/(R)-2-methylmalate dehydratase small subunit: leuD.
4. D-erythro-3-Methylmalate => 2-Oxobutanoate. 2-Oxobutanoate + CO2 + NADH + H+ <=> D-erythro-3-Methylmalate + NAD+ (R00994, EC 1.1.1.85). Catalysed by 3-isopropylmalate dehydrogenase: leuB.

[Further reactions]
- L-Aspartate => 4-Phospho-L-aspartate. ATP + L-Aspartate <=> ADP + 4-Phospho-L-aspartate (R00480, EC 2.7.2.4). Catalysed by aspartate kinase: EP073_08225.
- 4-Phospho-L-aspartate => L-Aspartate 4-semialdehyde. L-Aspartate 4-semialdehyde + Orthophosphate + NADP+ <=> 4-Phospho-L-aspartate + NADPH + H+ (R02291, EC 1.2.1.11). Catalysed by aspartate-semialdehyde dehydrogenase: EP073_07895.
- 2-Oxoglutarate <=> L-Glutamate. L-Alanine + 2-Oxoglutarate <=> Pyruvate + L-Glutamate (R00258, EC 2.6.1.2). Catalysed by alanine-synthesizing transaminase: EP073_13795.
- Links 2-Oxoglutarate + L-Phenylalanine and L-Glutamate + Phenylpyruvate. L-Phenylalanine + 2-Oxoglutarate <=> Phenylpyruvate + L-Glutamate (R00694, EC 2.6.1.1). Catalysed by aspartate aminotransferase: EP073_06940.
- Links 2-Oxoglutarate + L-Tyrosine and L-Glutamate + 3-(4-Hydroxyphenyl)pyruvate. L-Tyrosine + 2-Oxoglutarate <=> 3-(4-Hydroxyphenyl)pyruvate + L-Glutamate (R00734, EC 2.6.1.1). Catalysed by aspartate aminotransferase: EP073_06940.
- 2-Oxoglutarate => Succinyl-CoA. 2 Reduced ferredoxin + Succinyl-CoA + CO2 + 2 H+ <=> 2 Oxidized ferredoxin + 2-Oxoglutarate + CoA (R01197, EC 1.2.7.11, 1.2.7.3). Catalysed by 2-oxoglutarate/2-oxoacid ferredoxin oxidoreductase subunit alpha: vorB, EP073_09855, EP073_12310; 2-oxoglutarate/2-oxoacid ferredoxin oxidoreductase subunit beta: EP073_01960, EP073_09850, EP073_12305; 2-oxoglutarate ferredoxin oxidoreductase subunit delta: EP073_01950, EP073_12315; 2-oxoglutarate ferredoxin oxidoreductase subunit gamma: EP073_01965, EP073_12300.
- 2-Oxoglutarate => Succinyl-CoA. 2-Oxoglutarate + CoA + NAD+ <=> Succinyl-CoA + CO2 + NADH + H+ (R08549, EC 1.2.1.105). Catalysed by dihydrolipoyl dehydrogenase: EP073_07555.
- 2-Oxoadipate => Glutaryl-CoA. 2-Oxoadipate + CoA + NAD+ <=> Glutaryl-CoA + CO2 + NADH + H+ (R01933, EC 1.2.1.-). Catalysed by dihydrolipoyl dehydrogenase: EP073_07555.
- 3-Methyl-2-oxobutanoic acid => 2-Methylpropanoyl-CoA. 3-Methyl-2-oxobutanoic acid + CoA + NAD+ <=> 2-Methylpropanoyl-CoA + CO2 + NADH + H+ (R01210, EC 1.2.1.25). Catalysed by dihydrolipoyl dehydrogenase: EP073_07555.
- 2-Oxobutanoate <=> (S)-2-Aminobutanoate. (S)-2-Aminobutanoate + 2-Oxoglutarate <=> 2-Oxobutanoate + L-Glutamate (R10991, EC 2.6.1.42). Catalysed by branched-chain amino acid aminotransferase: EP073_02025.
- (S)-3-Methyl-2-oxopentanoic acid => (S)-2-Methylbutanoyl-CoA. (S)-3-Methyl-2-oxopentanoic acid + CoA + NAD+ <=> (S)-2-Methylbutanoyl-CoA + CO2 + NADH + H+ (R03171, EC 1.2.1.25). Catalysed by dihydrolipoyl dehydrogenase: EP073_07555.
- Oxaloacetate <=> L-Aspartate. L-Aspartate + 2-Oxoglutarate <=> Oxaloacetate + L-Glutamate (R00355, EC 2.6.1.1). Catalysed by aspartate aminotransferase: EP073_06940.
- alpha-Isopropylmalate => (2R,3S)-3-Isopropylmalate. (2R,3S)-3-Isopropylmalate <=> alpha-Isopropylmalate (R10170, EC 4.2.1.33). Catalysed by 3-isopropylmalate/(R)-2-methylmalate dehydratase large subunit: leuC; 3-isopropylmalate/(R)-2-methylmalate dehydratase small subunit: leuD.
- (2R,3S)-3-Isopropylmalate => 4-Methyl-2-oxopentanoate. (2R,3S)-3-Isopropylmalate + NAD+ <=> 4-Methyl-2-oxopentanoate + CO2 + NADH + H+ (R10052, EC 1.1.1.85). Catalysed by 3-isopropylmalate dehydrogenase: leuB.
- 4-Methyl-2-oxopentanoate <=> L-Leucine. L-Leucine + 2-Oxoglutarate <=> 4-Methyl-2-oxopentanoate + L-Glutamate (R01090, EC 2.6.1.42). Catalysed by branched-chain amino acid aminotransferase: EP073_02025.
- 4-Methyl-2-oxopentanoate => 3-Methylbutanoyl-CoA. 4-Methyl-2-oxopentanoate + CoA + NAD+ <=> 3-Methylbutanoyl-CoA + CO2 + NADH + H+ (R01651, EC 1.2.1.25). Catalysed by dihydrolipoyl dehydrogenase: EP073_07555.
- 2-(2'-Methylthio)ethylmalic acid <=> 3-(2'-Methylthio)ethylmalic acid (R08620, EC 4.2.1.170). Catalysed by 3-isopropylmalate/(R)-2-methylmalate dehydratase large subunit: leuC.
- Links 2-Oxo-5-methylthiopentanoic acid and Homomethionine. 2-Oxo-5-methylthiopentanoic acid + L-Amino acid <=> Homomethionine + 2-Oxo acid (R08622, EC 2.6.1.-). Catalysed by branched-chain amino acid aminotransferase: EP073_02025.
- 2-(3'-Methylthio)propylmalic acid <=> 3-(3'-Methylthio)propylmalic acid (R08624, EC 4.2.1.170). Catalysed by 3-isopropylmalate/(R)-2-methylmalate dehydratase large subunit: leuC.
- Links 2-Oxo-6-methylthiohexanoic acid and Dihomomethionine. 2-Oxo-6-methylthiohexanoic acid + L-Amino acid <=> Dihomomethionine + 2-Oxo acid (R08626, EC 2.6.1.-). Catalysed by branched-chain amino acid aminotransferase: EP073_02025.
- 2-(4'-Methylthio)butylmalic acid <=> 3-(4'-Methylthio)butylmalic acid (R08628, EC 4.2.1.170). Catalysed by 3-isopropylmalate/(R)-2-methylmalate dehydratase large subunit: leuC.
- 2-(5'-Methylthio)pentylmalic acid <=> 3-(5'-Methylthio)pentylmalic acid (R08634, EC 4.2.1.170). Catalysed by 3-isopropylmalate/(R)-2-methylmalate dehydratase large subunit: leuC.
- 2-(6'-Methylthio)hexylmalic acid <=> 3-(6'-Methylthio)hexylmalic acid (R08641, EC 4.2.1.170). Catalysed by 3-isopropylmalate/(R)-2-methylmalate dehydratase large subunit: leuC.
- 2-(7'-Methylthio)heptylmalic acid <=> 3-(7'-Methylthio)heptylmalic acid (R08645, EC 4.2.1.170). Catalysed by 3-isopropylmalate/(R)-2-methylmalate dehydratase large subunit: leuC.

[Modules complete in this genome]
- Valine/isoleucine biosynthesis, pyruvate => valine / 2-oxobutanoate => isoleucine (M00019)
- Ornithine biosynthesis, glutamate => ornithine (M00028)
- Citrate cycle, first carbon oxidation, oxaloacetate => 2-oxoglutarate (M00010)
- Citrate cycle, second carbon oxidation, 2-oxoglutarate => oxaloacetate (M00011)
- Leucine biosynthesis, 2-oxoisovalerate => 2-oxoisocaproate (M00432)
- Pyruvate oxidation, pyruvate => acetyl-CoA (M00307)

[Related pathways]
- Citrate cycle (TCA cycle); Arginine biosynthesis; Alanine, aspartate and glutamate metabolism; Glycine, serine and threonine metabolism; Cysteine and methionine metabolism; Valine, leucine and isoleucine biosynthesis; Lysine biosynthesis; Lysine degradation; Pyruvate metabolism; Propanoate metabolism; Methane metabolism
